Valine, leucine and isoleucine degradation in Tistrella mobilis KA081020-065
Subsystem of KBase model GCF_000264455.2, a genome-scale metabolic model of Tistrella mobilis KA081020-065. It holds 27 reactions and 71 genes.
The model file names no subsystems; reactions are grouped by the subsystem or pathway that their identifiers have in BiGG, VMH, KEGG or MetaCyc, so a group may be only a fragment of its pathway.

reaction | equation | compartment | EC | gene rule | PMID
rxn01355_c0: Propanoyl-CoA:carbon-dioxide ligase (ADP-forming) | ATP + Propionyl-CoA + H2CO3 => ADP + Phosphate + H+ + D-methylmalonyl-CoA | cytosol | 6.4.1.3 | TMO_RS13085 or TMO_RS13095 | -
rxn01996_c0: Methylmalonyl-CoA epimerase | L-methylmalonyl-CoA <=> D-methylmalonyl-CoA | cytosol | 5.1.99.1 | TMO_RS09860 | -
rxn02933_c0: (2S,3S)-3-hydroxy-2-methylbutanoyl-CoA:NAD+ oxidoreductase | NAD + 2-methyl-3-hydroxy-butyryl-CoA <=> NADH + H+ + 2-Methylacetoacetyl-CoA | cytosol | 1.1.1.178, 1.1.1.35 | TMO_RS03215 and TMO_RS15935 and TMO_RS27720 and TMO_RS05715 and TMO_RS03195 and TMO_RS10495 and TMO_RS22885 and TMO_RS24850 | -
rxn00676_c0: acetyl-CoA:propanoyl-CoA 2-C-acetyltransferase | Acetyl-CoA + Propionyl-CoA <=> CoA + 2-Methylacetoacetyl-CoA | cytosol | 2.3.1.16, 2.3.1.9 | TMO_RS02745 and TMO_RS12985 and TMO_RS28145 and TMO_RS27725 and TMO_RS23540 and TMO_RS00800 and TMO_RS25930 | -
rxn01925_c0: 2-methylpropanoyl-CoA:enzyme N6-(dihydrolipoyl)lysine S-(2-methylpropanoyl)transferase | Dihydrolipoamide + Isobutyryl-CoA <=> CoA + S-(2-Methylpropionyl)-dihydrolipoamide | cytosol | 2.3.1.168 | TMO_RS21745 | -
rxn07431_c0: rxn07431 | Lipoamide + 2-Methyl-1-hydroxypropyl-TPP <=> TPP + S-(2-Methylpropionyl)-dihydrolipoamide | cytosol | 1.2.4.4 | TMO_RS21735 and TMO_RS21740 | -
rxn07434_c0: rxn07434 | TPP + H+ + 3MOP => CO2 + 2-Methyl-1-hydroxybutyl-TPP | cytosol | 1.2.4.4 | TMO_RS21735 and TMO_RS21740 | -
rxn07435_c0: rxn07435 | Lipoamide + 2-Methyl-1-hydroxybutyl-TPP <=> TPP + S-(2-Methylbutanoyl)-dihydrolipoamide-E | cytosol | 1.2.4.4 | TMO_RS21735 and TMO_RS21740 | -
rxn07433_c0: rxn07433 | Lipoamide + 3-Methyl-1-hydroxybutyl-TPP <=> TPP + S-(3-Methylbutanoyl)-dihydrolipoamide-E | cytosol | 1.2.4.4 | TMO_RS21735 and TMO_RS21740 | -
rxn07430_c0: rxn07430 | TPP + H+ + 3-Methyl-2-oxobutanoate => CO2 + 2-Methyl-1-hydroxypropyl-TPP | cytosol | 1.2.4.4 | TMO_RS21735 and TMO_RS21740 | -
rxn07432_c0: rxn07432 | TPP + H+ + 4MOP <=> CO2 + 3-Methyl-1-hydroxybutyl-TPP | cytosol | 1.2.4.4 | TMO_RS21735 and TMO_RS21740 | -
rxn06586_c0: 3-methylbutanoyl-CoA:enzyme N6-(dihydrolipoyl)lysine S-(3-methylbutanoyl)transferase | Dihydrolipoamide + Isovaleryl-CoA <=> CoA + S-(3-Methylbutanoyl)-dihydrolipoamide-E | cytosol | 2.3.1.168 | TMO_RS21745 | -
rxn06335_c0: (S)-2-methylbutanoyl-CoA:enzyme N6-(dihydrolipoyl)lysine S-(2-methylbutanoyl)transferase | Dihydrolipoamide + 2-Methylbutyryl-CoA <=> CoA + S-(2-Methylbutanoyl)-dihydrolipoamide-E | cytosol | 2.3.1.168 | TMO_RS21745 | -
rxn01504_c0: (S)-3-Hydroxy-3-methylglutaryl-CoA hydro-lyase (trans-3-methylglutaconyl-CoA-forming) | HMG-CoA <=> H2O + 3-Methylglutaconyl-CoA | cytosol | 4.2.1.18 | TMO_RS12965 | -
rxn02889_c0: 3-Methylcrotonoyl-CoA:carbon-dioxide ligase (ADP-forming) | ATP + H2CO3 + Dimethylacryloyl-CoA <=> ADP + Phosphate + H+ + 3-Methylglutaconyl-CoA | cytosol | 6.4.1.4 | TMO_RS12970 and TMO_RS18690 | -
rxn01575_c0: L-Isoleucine:2-oxoglutarate aminotransferase | 2-Oxoglutarate + L-Isoleucine <=> L-Glutamate + 3MOP | cytosol | 2.6.1.42 | TMO_RS16100 and TMO_RS24495 and TMO_RS26990 and TMO_RS15975 | -
rxn00903_c0: L-Valine:2-oxoglutarate aminotransferase | 2-Oxoglutarate + L-Valine <=> L-Glutamate + 3-Methyl-2-oxobutanoate | cytosol | 2.6.1.42, 2.6.1.6 | TMO_RS24495 and TMO_RS15975 and TMO_RS26990 and TMO_RS16100 | -
rxn00806_c0: L-Leucine:2-oxoglutarate aminotransferase | 2-Oxoglutarate + L-Leucine <=> L-Glutamate + 4MOP | cytosol | 2.6.1.42, 2.6.1.6, 2.6.1.67 | TMO_RS24495 and TMO_RS15975 and TMO_RS26990 and TMO_RS16100 | -
rxn00804_c0: L-leucine:NAD+ oxidoreductase(deaminating) | H2O + NAD + L-Leucine <=> NADH + NH3 + H+ + 4MOP | cytosol | 1.4.1.9 | TMO_RS12940 | -
rxn01045_c0: L-Valine:NAD+ oxidoreductase(deaminating) | H2O + NAD + L-Valine <=> NADH + NH3 + H+ + 3-Methyl-2-oxobutanoate | cytosol | 1.4.1.-, 1.4.1.23, 1.4.1.9 | TMO_RS12940 | -
rxn02949_c0: (S)-3-Hydroxyisobutyryl-CoA hydro-lyase | H2O + Methacrylyl-CoA <=> (S)-3-Hydroxyisobutyryl-CoA | cytosol | 4.2.1.17 | TMO_RS20450 or (TMO_RS16450 and TMO_RS12740 and TMO_RS22930 and TMO_RS24845 and TMO_RS10235 and TMO_RS21200 and TMO_RS12175 and TMO_RS07085 and TMO_RS01465 and TMO_RS02475 and TMO_RS03215 and TMO_RS09000 and TMO_RS20360 and TMO_RS17945 and TMO_RS15340 and TMO_RS20135 and TMO_RS20340 and TMO_RS21995 and TMO_RS07055 and TMO_RS20520 and TMO_RS22265 and TMO_RS17345 and TMO_RS20725 and TMO_RS20430 and TMO_RS03545 and TMO_RS06470 and TMO_RS27000 and TMO_RS20065 and TMO_RS10220 and TMO_RS28140 and TMO_RS27965 and TMO_RS02720 and TMO_RS03195 and TMO_RS12745) | -
rxn03433_c0: (S)-3-Hydroxyisobutyryl-CoA hydrolase | H2O + (S)-3-Hydroxyisobutyryl-CoA => CoA + H+ + 3-Hydroxyisobutyrate | cytosol | 3.1.2.4 | TMO_RS08125 | -
rxn02934_c0: (2S,3S)-3-Hydroxy-2-methylbutanoyl-CoA hydro-liase | 2-methyl-3-hydroxy-butyryl-CoA <=> H2O + Tiglyl-CoA | cytosol | 4.2.1.17 | (TMO_RS16450 and TMO_RS12740 and TMO_RS22930 and TMO_RS24845 and TMO_RS10235 and TMO_RS21200 and TMO_RS12175 and TMO_RS07085 and TMO_RS01465 and TMO_RS02475 and TMO_RS03215 and TMO_RS09000 and TMO_RS20360 and TMO_RS17945 and TMO_RS15340 and TMO_RS20135 and TMO_RS20340 and TMO_RS21995 and TMO_RS17345 and TMO_RS20520 and TMO_RS07055 and TMO_RS22265 and TMO_RS20725 and TMO_RS20430 and TMO_RS03545 and TMO_RS06470 and TMO_RS27000 and TMO_RS10220 and TMO_RS20065 and TMO_RS28140 and TMO_RS27965 and TMO_RS02720 and TMO_RS03195 and TMO_RS12745) or TMO_RS27720 | -
rxn02270_c0: Branched-chain acyl-CoA dehydrogenase | FADH2 + Tiglyl-CoA => FAD + H+ + 2-Methylbutyryl-CoA | cytosol | 1.3.99.12 | TMO_RS06905 or TMO_RS02670 | -
rxn02866_c0: 3-Methylbutanoyl-CoA:(acceptor) 2,3-oxidoreductase | FADH2 + Dimethylacryloyl-CoA => FAD + H+ + Isovaleryl-CoA | cytosol | 1.3.8.4, 1.3.99.10, 1.3.99.3 | TMO_RS12990 | -
rxn02925_c0: L-Alanine:3-oxopropanoate aminotransferase | L-Alanine + 3-Oxo-2-methylpropanoate <=> Pyruvate + L-3-Amino-isobutyrate | cytosol | 2.6.1.18 | TMO_RS04760 and TMO_RS19590 and TMO_RS01415 | -
rxn00602_c0: (R)-Methylmalonyl-CoA CoA-carbonylmutase | L-methylmalonyl-CoA <=> Succinyl-CoA | cytosol | 5.4.99.2 | TMO_RS27955 and TMO_RS27960 | -

Genes: TMO_RS21735, TMO_RS21740, TMO_RS08125, TMO_RS06905, TMO_RS02670, TMO_RS13085, TMO_RS13095, TMO_RS03215, TMO_RS15935, TMO_RS27720, TMO_RS05715, TMO_RS03195, TMO_RS10495, TMO_RS22885, TMO_RS24850, TMO_RS21745, TMO_RS12965, TMO_RS16100, TMO_RS24495, TMO_RS26990, TMO_RS15975, TMO_RS12940, TMO_RS20450, TMO_RS16450, TMO_RS12740, TMO_RS22930, TMO_RS24845, TMO_RS10235, TMO_RS21200, TMO_RS12175, TMO_RS07085, TMO_RS01465, TMO_RS02475, TMO_RS09000, TMO_RS20360, TMO_RS17945, TMO_RS15340, TMO_RS20135, TMO_RS20340, TMO_RS21995, TMO_RS07055, TMO_RS20520, TMO_RS22265, TMO_RS17345, TMO_RS20725, TMO_RS20430, TMO_RS03545, TMO_RS06470, TMO_RS27000, TMO_RS20065, TMO_RS10220, TMO_RS28140, TMO_RS27965, TMO_RS02720, TMO_RS12745, TMO_RS09860, TMO_RS12990, TMO_RS04760, TMO_RS19590, TMO_RS01415, TMO_RS27955, TMO_RS27960, TMO_RS12970, TMO_RS18690, TMO_RS02745, TMO_RS12985, TMO_RS28145, TMO_RS27725, TMO_RS23540, TMO_RS00800, TMO_RS25930